Biosynthesis of nucleotide sugars - Novosphingobium sp. BL-52-GroH
KEGG pathway novb01250
Organism: Novosphingobium sp. BL-52-GroH (Prokaryotes > Bacteria > Alphaproteobacteria > Novosphingobium)
Genes are placed on KEGG's reference pathway by orthology. The organism may not use every step.
Only part of this genome's gene assignments is listed here.
Class: Pathway map

dTDP-L-Rha biosynthesis, Glc-1P => dTDP-L-Rha (module M00793, complete in this genome)
(1) D-Glucose 1-phosphate => dTDP-glucose. Reaction R02328.
(2) dTDP-glucose => dTDP-4-oxo-6-deoxy-D-glucose. dTDP-glucose <=> dTDP-4-oxo-6-deoxy-D-glucose + H2O (R06513, EC 4.2.1.46). Catalysed by dTDP-glucose 4,6-dehydratase: rfbB (ACFFDA_19485).
(3) dTDP-4-oxo-6-deoxy-D-glucose <=> dTDP-4-dehydro-beta-L-rhamnose (R06514, EC 5.1.3.13). Catalysed by dTDP-4-dehydrorhamnose 3,5-epimerase: rfbC (ACFFDA_19495).
(4) dTDP-4-dehydro-beta-L-rhamnose => dTDP-L-rhamnose. dTDP-L-rhamnose + NADP+ <=> dTDP-4-dehydro-beta-L-rhamnose + NADPH + H+ (R02777, EC 1.1.1.133). Catalysed by dTDP-4-dehydrorhamnose reductase: rfbD (ACFFDA_19490).

UDP-MurNAc biosynthesis, Fru-6P => UDP-MurNAc (module M00995, complete in this genome)
(1) D-Fructose 6-phosphate => D-Glucosamine 6-phosphate. Reaction R00768.
(2) D-Glucosamine 6-phosphate => alpha-D-Glucosamine 1-phosphate. Reaction R02060.
(3) alpha-D-Glucosamine 1-phosphate => N-Acetyl-alpha-D-glucosamine 1-phosphate. Acetyl-CoA + alpha-D-Glucosamine 1-phosphate <=> CoA + N-Acetyl-alpha-D-glucosamine 1-phosphate (R05332, EC 2.3.1.157). Catalysed by bifunctional UDP-N-acetylglucosamine pyrophosphorylase / glucosamine-1-phosphate N-acetyltransferase: glmU (ACFFDA_12755).
(4) N-Acetyl-alpha-D-glucosamine 1-phosphate => UDP-N-acetyl-alpha-D-glucosamine. UTP + N-Acetyl-alpha-D-glucosamine 1-phosphate <=> Diphosphate + UDP-N-acetyl-alpha-D-glucosamine (R00416, EC 2.7.7.23). Catalysed by bifunctional UDP-N-acetylglucosamine pyrophosphorylase / glucosamine-1-phosphate N-acetyltransferase: glmU.
(5) UDP-N-acetyl-alpha-D-glucosamine => UDP-N-acetyl-3-(1-carboxyvinyl)-D-glucosamine. Phosphoenolpyruvate + UDP-N-acetyl-alpha-D-glucosamine <=> UDP-N-acetyl-3-(1-carboxyvinyl)-D-glucosamine + Orthophosphate (R00660, EC 2.5.1.7). Catalysed by UDP-N-acetylglucosamine 1-carboxyvinyltransferase: murA (ACFFDA_22260).
(6) UDP-N-acetyl-3-(1-carboxyvinyl)-D-glucosamine => UDP-N-acetylmuramate. Reaction R03191 or R03192.

Further reactions
- D-Mannose 6-phosphate <=> D-Mannose 1-phosphate (R01818, EC 5.4.2.8). Catalysed by phosphomannomutase: ACFFDA_20670.
- GDP-mannose => GDP-4-dehydro-6-deoxy-D-mannose. GDP-mannose <=> GDP-4-dehydro-6-deoxy-D-mannose + H2O (R00888, EC 4.2.1.47). Catalysed by GDPmannose 4,6-dehydratase: gmd (ACFFDA_20750).
- D-Arabinose 5-phosphate => 3-Deoxy-D-manno-octulosonate 8-phosphate. 3-Deoxy-D-manno-octulosonate 8-phosphate + Orthophosphate <=> Phosphoenolpyruvate + D-Arabinose 5-phosphate + H2O (R03254, EC 2.5.1.55). Catalysed by 2-dehydro-3-deoxyphosphooctonate aldolase (KDO 8-P synthase): kdsA (ACFFDA_15200).
- D-Glucose 1-phosphate => UDP-glucose. UTP + D-Glucose 1-phosphate <=> Diphosphate + UDP-glucose (R00289, EC 2.7.7.9). Catalysed by UTP--glucose-1-phosphate uridylyltransferase: ACFFDA_22255.
- UDP-glucuronate <=> UDP-D-galacturonate (R01385, EC 5.1.3.6). Catalysed by UDP-glucuronate 4-epimerase: ACFFDA_25150.
- UDP-N-acetyl-alpha-D-glucosamine <=> UDP-N-acetyl-D-mannosamine (R00420, EC 5.1.3.14). Catalysed by UDP-N-acetylglucosamine 2-epimerase (non-hydrolysing): wecB (ACFFDA_21685).
- UDP-glucose <=> UDP-alpha-D-galactose (R00291, EC 5.1.3.2). Catalysed by UDP-glucose 4-epimerase: galE (ACFFDA_26050).
- D-Glucose 1-phosphate => ADP-glucose. ATP + D-Glucose 1-phosphate <=> Diphosphate + ADP-glucose (R00948, EC 2.7.7.27). Catalysed by glucose-1-phosphate adenylyltransferase: glgC (ACFFDA_18120).
- alpha-D-Glucose 6-phosphate <=> D-Fructose 6-phosphate (R13199, EC 5.3.1.9). Catalysed by glucose-6-phosphate isomerase: pgi (ACFFDA_29615).

Modules complete in this genome
- UDP-Glc biosynthesis, Glc => UDP-Glc (M00549)
- dTDP-L-Rha biosynthesis, Glc-1P => dTDP-L-Rha (M00793)
- UDP-GlcNAc biosynthesis, prokaryotes, Fru-6P => UDP-GlcNAc (M00909)
- UDP-MurNAc biosynthesis, Fru-6P => UDP-MurNAc (M00995)
- UDP-GlcA/GalA biosynthesis, UDP-Glc => UDP-GlcA => UDP-GalA (M00999)
- UDP-ManNAcA biosynthesis, UDP-GlcNAc => UDP-ManNAcA (M01014)
- GDP-Man biosynthesis, Fru-6P => GDP-Man (M01000)
- GDP-6-deoxy-Tal biosynthesis, GDP-Man => GDP-6-deoxy-Tal (M01019)
